Gut microbiome atlas model msp_0285: Reactions with no subsystem (part 3 of 3)
Organism: [Clostridium] sp. CAG:217 / Clostridiales bacterium CIM:MAG 317 1 (metagenomic species pangenome msp_0285)
448 reactions.

303. cyclopropane fatty acid synthase (Phosphatidylglycerol, n-C16:0) (rxn08207), EC 2.1.1.79
   2 S-Adenosyl-L-methionine + Phosphatidylglycerol dihexadec-9-enoyl => 2 S-Adenosyl-homocysteine + 2 H+ + cyclopropane phosphatidylglycerol dihexadec-9,10-cyclo-anoyl  (cytosol)

304. cyclopropane fatty acid synthase (Phosphatidylethanolamine, n-C18:0) (rxn08208), EC 2.1.1.79
   2 S-Adenosyl-L-methionine + phosphatidylethanolamine dioctadec-11-enoyl => 2 S-Adenosyl-homocysteine + 3 H+ + cyclopropane phosphatidylethanolamine dioctadec-11,12-cyclo-anoyl  (cytosol)

305. cyclopropane fatty acid synthase (Phosphatidylglycerol, n-C18:0) (rxn08209), EC 2.1.1.79
   2 S-Adenosyl-L-methionine + Phosphatidylglycerol dioctadec-11-enoyl => 2 S-Adenosyl-homocysteine + 2 H+ + cyclopropane phosphatidylglycerol dioctadec-11,12-cyclo-anoyl  (cytosol)

306. diacylglycerol kinase (n-C12:0) (rxn08294), EC 2.7.1.107
   ATP + 1,2-Diacyl-sn-glycerol didodecanoyl => ADP + 1,2-didodecanoyl-sn-glycerol 3-phosphate  (cytosol)

307. diacylglycerol kinase (n-C14:0) (rxn08295), EC 2.7.1.107
   ATP + 1,2-Diacyl-sn-glycerol ditetradecanoyl => ADP + 1,2-ditetradecanoyl-sn-glycerol 3-phosphate  (cytosol)

308. diacylglycerol kinase (n-C14:1) (rxn08296), EC 2.7.1.107
   ATP + 1,2-Diacyl-sn-glycerol ditetradec-7-enoyl => ADP + 1,2-ditetradec-7-enoyl-sn-glycerol 3-phosphate  (cytosol)

309. diacylglycerol kinase (n-C16:0) (rxn08297), EC 2.7.1.107
   ATP + 1,2-Diacyl-sn-glycerol dihexadecanoyl => ADP + 1,2-dihexadecanoyl-sn-glycerol 3-phosphate  (cytosol)

310. diacylglycerol kinase (n-C16:1) (rxn08298), EC 2.7.1.107
   ATP + 1,2-Diacyl-sn-glycerol dihexadec-9-enoyl => ADP + 1,2-dihexadec-9-enoyl-sn-glycerol 3-phosphate  (cytosol)

311. diacylglycerol kinase (n-C18:0) (rxn08299), EC 2.7.1.107
   ATP + 1,2-Diacyl-sn-glycerol dioctadecanoyl => ADP + 1,2-dioctadecanoyl-sn-glycerol 3-phosphate  (cytosol)

312. diacylglycerol kinase (n-C18:1) (rxn08300), EC 2.7.1.107
   ATP + 1,2-Diacyl-sn-glycerol dioctadec-11-enoyl => ADP + 1,2-dioctadec-11-enoyl-sn-glycerol 3-phosphate  (cytosol)

313. enoyl-[acyl-carrier-protein] reductase (NADH) (n-C12:1) (rxn08386), EC 1.3.1.9
   NADH + H+ + trans-3-cis-5-dodecenoyl-[acyl-carrier protein] => NAD + cis-dodec-5-enoyl-[acyl-carrier protein]  (cytosol)

314. enoyl-[acyl-carrier-protein] reductase (NADH) (n-C14:1) (rxn08390), EC 1.3.1.9
   NADH + H+ + trans-3-cis-7-myristoleoyl-[acyl-carrier protein] => NAD + Tetradecenoyl-ACP  (cytosol)

315. enoyl-[acyl-carrier-protein] reductase (NADH) (n-C16:1) (rxn08394), EC 1.3.1.9
   NADH + H+ + trans-3-cis-9-palmitoleoyl-[acyl-carrier protein] => NAD + Hexadecenoyl-ACP  (cytosol)

316. enoyl-[acyl-carrier-protein] reductase (NADH) (n-C18:0) (rxn08396), EC 1.3.1.9
   NADH + H+ + trans-octadec-2-enoyl-[acyl-carrier protein] => NAD + Octadecanoyl-ACP  (cytosol)

317. enoyl-[acyl-carrier-protein] reductase (NADH) (n-C18:1) (rxn08398), EC 1.3.1.9
   NADH + H+ + trans-3-cis-11-vacceoyl-[acyl-carrier protein] => NAD + Octadecenoyl-ACP  (cytosol)

318. 3-hydroxyacyl-CoA dehydratase (3-hydroxyoctadecanoyl-CoA) (rxn08413), EC 4.2.1.17
   H2O + (2E)-Octadecenoyl-CoA => (S)-3-Hydroxyoctadecanoyl-CoA  (cytosol)

319. fatty-acid-CoA ligase (decanoate transport via vectoral Co-A coupling) (rxn08448), EC 6.2.1.3
   ATP + CoA + H+ + Decanoate => PPi + AMP + Decanoyl-CoA  (cytosol)

320. fatty-acid-CoA ligase (hexanoate transport via vectoral Co-A coupling) (rxn08456), EC 6.2.1.3
   ATP + CoA + H+ + Hexanoate => PPi + AMP + Hexanoyl-CoA  (cytosol)

321. fatty-acid-CoA ligase (octanoate transport via vectoral Co-A coupling) (rxn08457), EC 6.2.1.3
   ATP + CoA + H+ + octanoate => PPi + AMP + Octanoyl-CoA  (cytosol)

322. Glycerophosphodiester phosphodiesterase (Glycerophosphoserine) (rxn08668), EC 3.1.4.46
   H2O + Glycerophosphoserine => L-Serine + Glycerol-3-phosphate  (cytosol)

323. Lysophospholipase L1 (2-acylglycerophosphoethanolamine, n-C12:0) (periplasm) (rxn08803), EC 3.1.1.5
   H2O + 1-Acyl-sn-glycero-3-phosphoethanolamine dodecanoyl => H+ + Glycerophosphoethanolamine + ddca  (cytosol)

324. Lysophospholipase L1 (2-acylglycerophosphoethanolamine, n-C14:0) (periplasm) (rxn08804), EC 3.1.1.5
   H2O + 1-Acyl-sn-glycero-3-phosphoethanolamine tetradecanoyl => H+ + Glycerophosphoethanolamine + Myristic acid  (cytosol)

325. Lysophospholipase L1 (2-acylglycerophosphoethanolamine, n-C14:1) (periplasm) (rxn08805), EC 3.1.1.5
   H2O + 1-Acyl-sn-glycero-3-phosphoethanolamine tetradec-7-enoyl => H+ + Glycerophosphoethanolamine + tetradecenoate  (cytosol)

326. Lysophospholipase L1 (2-acylglycerophosphoethanolamine, n-C16:0) (periplasm) (rxn08806), EC 3.1.1.5
   H2O + 1-Acyl-sn-glycero-3-phosphoethanolamine hexadecanoyl => H+ + Palmitate + Glycerophosphoethanolamine  (cytosol)

327. Lysophospholipase L1 (2-acylglycerophosphoethanolamine, n-C16:1) (periplasm) (rxn08807), EC 3.1.1.5
   H2O + 1-Acyl-sn-glycero-3-phosphoethanolamine hexadec-9-enoyl => H+ + Glycerophosphoethanolamine + hexadecenoate  (cytosol)

328. Lysophospholipase L1 (2-acylglycerophosphoethanolamine, n-C18:0) (periplasm) (rxn08808), EC 3.1.1.5
   H2O + H+ + L-2-Lysophosphatidylethanolamine => Glycerophosphoethanolamine + ocdca  (cytosol)

329. Lysophospholipase L1 (2-acylglycerophosphoethanolamine, n-C18:1) (periplasm) (rxn08809), EC 3.1.1.5
   H2O + L-2-Lysophosphatidylethanolamine => H+ + Glycerophosphoethanolamine + octadecenoate  (cytosol)

330. Lysophospholipase L1 (2-acylglycerophosphoglycerol, n-C12:0) (periplasm) (rxn08810), EC 3.1.1.5
   H2O + 1-Acyl-sn-glycero-3-phosphoglycerol dodecanoyl => H+ + ddca + Glycerophosphoglycerol  (cytosol)

331. Glycerophosphodiester phosphodiesterase (Glycerophosphoglycerol) (rxn08669), EC 3.1.4.46
   H2O + Glycerophosphoglycerol => Glycerol-3-phosphate + Glycerol  (cytosol)

332. Lysophospholipase L1 (2-acylglycerophosphoglycerol, n-C14:0) (periplasm) (rxn08811), EC 3.1.1.5
   H2O + 1-Acyl-sn-glycero-3-phosphoglycerol tetradecanoyl => H+ + Glycerophosphoglycerol + Myristic acid  (cytosol)

333. Lysophospholipase L1 (2-acylglycerophosphoglycerol, n-C14:1) (periplasm) (rxn08812), EC 3.1.1.5
   H2O + 1-Acyl-sn-glycero-3-phosphoglycerol tetradec-7-enoyl => H+ + Glycerophosphoglycerol + tetradecenoate  (cytosol)

334. Lysophospholipase L1 (2-acylglycerophosphoglycerol, n-C16:0) (periplasm) (rxn08813), EC 3.1.1.5
   H2O + 1-Acyl-sn-glycero-3-phosphoglycerol hexadecanoyl => H+ + Palmitate + Glycerophosphoglycerol  (cytosol)

335. Lysophospholipase L1 (2-acylglycerophosphoglycerol, n-C16:1) (periplasm) (rxn08814), EC 3.1.1.5
   H2O + 1-Acyl-sn-glycero-3-phosphoglycerol hexadec-9-enoyl => H+ + Glycerophosphoglycerol + hexadecenoate  (cytosol)

336. Lysophospholipase L1 (2-acylglycerophosphoglycerol, n-C18:0) (periplasm) (rxn08815), EC 3.1.1.5
   H2O + 1-Acyl-sn-glycero-3-phosphoglycerol octadecanoyl => H+ + ocdca + Glycerophosphoglycerol  (cytosol)

337. Lysophospholipase L1 (2-acylglycerophosphoglycerol, n-C18:1) (periplasm) (rxn08816), EC 3.1.1.5
   H2O + 1-Acyl-sn-glycero-3-phosphoglycerol octadec-11-enoyl => H+ + Glycerophosphoglycerol + octadecenoate  (cytosol)

338. Lysophospholipase L2 (2-acylglycerophosphotidate, n-C12:0) (rxn08817), EC 3.1.1.5
   H2O + 2-dodecanoyl-sn-glycerol 3-phosphate => H+ + Glycerol-3-phosphate + ddca  (cytosol)

339. Lysophospholipase L2 (2-acylglycerophosphotidate, n-C14:0) (rxn08818), EC 3.1.1.5
   H2O + 2-tetradecanoyl-sn-glycerol 3-phosphate => H+ + Glycerol-3-phosphate + Myristic acid  (cytosol)

340. Lysophospholipase L2 (2-acylglycerophosphotidate, n-C14:1) (rxn08819), EC 3.1.1.5
   H2O + 2-tetradec-7-enoyl-sn-glycerol 3-phosphate => H+ + Glycerol-3-phosphate + tetradecenoate  (cytosol)

341. Lysophospholipase L2 (2-acylglycerophosphotidate, n-C16:0) (rxn08820), EC 3.1.1.5
   H2O + 2-hexadecanoyl-sn-glycerol 3-phosphate => H+ + Glycerol-3-phosphate + Palmitate  (cytosol)

342. Lysophospholipase L2 (2-acylglycerophosphotidate, n-C16:1) (rxn08821), EC 3.1.1.5
   H2O + 2-hexadec-9-enoyl-sn-glycerol 3-phosphate => H+ + Glycerol-3-phosphate + hexadecenoate  (cytosol)

343. Lysophospholipase L2 (2-acylglycerophosphotidate, n-C18:0) (rxn08822), EC 3.1.1.5
   H2O + 2-octadecanoyl-sn-glycerol 3-phosphate => H+ + Glycerol-3-phosphate + ocdca  (cytosol)

344. Lysophospholipase L2 (2-acylglycerophosphotidate, n-C18:1) (rxn08823), EC 3.1.1.5
   H2O + 2-octadec-11-enoyl-sn-glycerol 3-phosphate => H+ + Glycerol-3-phosphate + octadecenoate  (cytosol)

345. Lysophospholipase L2 (2-acylglycerophosphoethanolamine, n-C12:0) (rxn08838), EC 3.1.1.5
   H2O + 2-Acyl-sn-glycero-3-phosphoethanolamine dodecanoyl => H+ + Glycerophosphoethanolamine + ddca  (cytosol)

346. Lysophospholipase L2 (2-acylglycerophosphoethanolamine, n-C14:0) (rxn08839), EC 3.1.1.5
   H2O + 2-Acyl-sn-glycero-3-phosphoethanolamine tetradecanoyl => H+ + Glycerophosphoethanolamine + Myristic acid  (cytosol)

347. Lysophospholipase L2 (2-acylglycerophosphoethanolamine, n-C14:1) (rxn08840), EC 3.1.1.5
   H2O + 2-Acyl-sn-glycero-3-phosphoethanolamine tetradec-7-enoyl => H+ + Glycerophosphoethanolamine + tetradecenoate  (cytosol)

348. Lysophospholipase L2 (2-acylglycerophosphoethanolamine, n-C16:0) (rxn08841), EC 3.1.1.5
   H2O + 2-Acyl-sn-glycero-3-phosphoethanolamine (n-C16:0) => H+ + Palmitate + Glycerophosphoethanolamine  (cytosol)

349. Lysophospholipase L2 (2-acylglycerophosphoethanolamine, n-C16:1) (rxn08842), EC 3.1.1.5
   H2O + 2-Acyl-sn-glycero-3-phosphoethanolamine hexadec-9-enoyl => H+ + Glycerophosphoethanolamine + hexadecenoate  (cytosol)

350. Lysophospholipase L2 (2-acylglycerophosphoethanolamine, n-C18:0) (rxn08843), EC 3.1.1.5
   H2O + 2-Acyl-sn-glycero-3-phosphoethanolamine (n-C18:0) => H+ + Glycerophosphoethanolamine + ocdca  (cytosol)

351. Lysophospholipase L2 (2-acylglycerophosphoethanolamine, n-C18:1) (rxn08844), EC 3.1.1.5
   H2O + 2-Acyl-sn-glycero-3-phosphoethanolamine octadec-11-enoyl => H+ + Glycerophosphoethanolamine + octadecenoate  (cytosol)

352. Lysophospholipase L2 (2-acylglycerophosphoglycerol, n-C12:0) (rxn08845), EC 3.1.1.5
   H2O + 2-Acyl-sn-glycero-3-phosphoglycerol dodecanoyl => H+ + ddca + Glycerophosphoglycerol  (cytosol)

353. Lysophospholipase L2 (2-acylglycerophosphoglycerol, n-C14:0) (rxn08846), EC 3.1.1.5
   H2O + 2-Acyl-sn-glycero-3-phosphoglycerol tetradecanoyl => H+ + Glycerophosphoglycerol + Myristic acid  (cytosol)

354. Lysophospholipase L2 (2-acylglycerophosphoglycerol, n-C14:1) (rxn08847), EC 3.1.1.5
   H2O + 2-Acyl-sn-glycero-3-phosphoglycerol tetradec-7-enoyl => H+ + Glycerophosphoglycerol + tetradecenoate  (cytosol)

355. Lysophospholipase L2 (2-acylglycerophosphoglycerol, n-C16:0) (rxn08848), EC 3.1.1.5
   H2O + 2-Acyl-sn-glycero-3-phosphoglycerol hexadecanoyl => H+ + Palmitate + Glycerophosphoglycerol  (cytosol)

356. Lysophospholipase L2 (2-acylglycerophosphoglycerol, n-C16:1) (rxn08849), EC 3.1.1.5
   H2O + 2-Acyl-sn-glycero-3-phosphoglycerol hexadec-9-enoyl => H+ + Glycerophosphoglycerol + hexadecenoate  (cytosol)

357. Lysophospholipase L2 (2-acylglycerophosphoglycerol, n-C18:0) (rxn08850), EC 3.1.1.5
   H2O + 2-Acyl-sn-glycero-3-phosphoglycerol octadecanoyl => H+ + ocdca + Glycerophosphoglycerol  (cytosol)

358. Lysophospholipase L2 (2-acylglycerophosphoglycerol, n-C18:1) (rxn08851), EC 3.1.1.5
   H2O + 2-Acyl-sn-glycero-3-phosphoglycerol octadec-11-enoyl => H+ + Glycerophosphoglycerol + octadecenoate  (cytosol)

359. Lysyl-tRNA synthetase (rxn08857), EC 6.1.1.6
   ATP + L-Lysine + H+ + tRNA(Lys) => PPi + AMP + L-Lysine-tRNA (Lys)  (cytosol)

360. murein L,D-carboxypeptidase (murein5px4p) (periplasm) (rxn08926), EC 3.4.17.13
   H2O + two disacharide linked murein units, pentapeptide crosslinked tetrapeptide (A2pm->D-ala) (middle of chain) <=> Ala-Ala + two disacharide linked murein units, tripeptide crosslinked tetrapeptide (A2pm->D-ala) (middle of chain)  (cytosol)

361. murein L,D-carboxypeptidase (murein5p5p) (periplasm) (rxn08928), EC 3.4.17.13
   H2O + two linked disacharide pentapeptide murein units (uncrosslinked, middle of chain) <=> Ala-Ala + two linked disacharide pentapeptide and tripeptide murein units (uncrosslinked, middle of chain)  (cytosol)

362. 5'-nucleotidase (dIMP) (rxn09010), EC 3.1.3.5
   H2O + dIMP => Phosphate + H+ + Deoxyinosine  (cytosol)

363. Nucleoside triphosphate tripolyhydrolase (rxn09016), EC 3.1.5.1
   H2O + GTP => H+ + Guanosine + Triphosphate  (cytosol)

364. phosphoadenylyl-sulfate reductase (glutaredoxin) (rxn09069), EC 1.8.4.8
   3-phosphoadenylylsulfate + glutaredoxin (reduced) => Adenosine 3-5-bisphosphate + Sulfite + glutaredoxin (oxidized)  (cytosol)

365. Adenosine 3',5'-bisphosphate 3'(2')-phosphohydrolase (rxn00137), EC 3.1.3.7
   H2O + Adenosine 3-5-bisphosphate => Phosphate + AMP + H+  (cytosol)

366. polyphosphate kinase (rxn09176), EC 2.7.4.1
   ATP + Phosphate + H+ <=> ADP + PPi  (cytosol)

367. UDP-N-acetyl-D-glucosamine pyrophosphohydrolase (periplasm) (rxn09341), EC 3.6.1.45
   H2O + UDP-N-acetylglucosamine => UMP + N-Acetyl-D-glucosamine1-phosphate  (cytosol)

368. UDPgalactose pyrophosphohydrolase (rxn09348), EC 3.6.1.45
   H2O + UDP-galactose => UMP + D-Galactose 1-phosphate  (cytosol)

369. UDP-D-glucuronate pyrophosphohydrolase (periplasm) (rxn09355), EC 3.6.1.45
   H2O + UDPglucuronate => UMP + D-Glucuronate 1-phosphate  (cytosol)

370. L-sorbitol dehydrogenase (L-sorbose-producing) (rxn09395), EC 1.1.1.14
   NADH + H+ + L-Sorbose => NAD + D-Gulitol  (cytosol)

371. 1,4-alpha-glucan branching enzyme (rxn09399), EC 2.4.1.18
   Amylose <=> Glycogen  (cytosol)

372. cpd00155 phosphorylase (rxn05740), EC 2.4.1.1
   Phosphate + H+ + Glycogen <=> Glucose-1-phosphate + glycogen(n-1)  (cytosol)

373. glycogen phosphorylase (rxn10363), EC 2.4.1.1
   Phosphate + H+ + branching glycogen <=> Glucose-1-phosphate + glycogen(n-1)branch  (cytosol)

374. glycogen synthase (ADPGlc) (rxn08615), EC 2.4.1.21
   ADPglucose + glycogen(n-1) <=> ADP + Glycogen  (cytosol)

375. 1,4-alpha-glucan branching enzyme (glycogen -> bglycogen) (rxn08605), EC 2.4.1.18
   Glycogen <=> branching glycogen  (cytosol)

376. glycogen synthase (UDPGlc) (rxn09398), EC 2.4.1.11
   UDP-glucose + glycogen(n-1) <=> UDP + Glycogen  (cytosol)

377. glutamate-5-semialdehyde dehydrogenase (rxn09412), EC 1.2.1.41
   NADH + L-Glutamyl 5-phosphate <=> NAD + Phosphate + L-Glutamate5-semialdehyde  (cytosol)

378. fatty-acid--CoA ligase (n-C26:0), peroxisomal (rxn09445), EC 6.2.1.3
   ATP + CoA + H+ + hexacosanoate => PPi + AMP + Hexacosanoyl-CoA  (cytosol)

379. fatty-acid--CoA ligase (n-C24:0), peroxisomal (rxn09446), EC 6.2.1.3
   ATP + CoA + H+ + tetracosanoate => PPi + AMP + Lignoceroyl-CoA  (cytosol)

380. fatty-acid--CoA ligase (octadecynoate) (rxn09447), EC 6.2.1.3
   ATP + CoA + H+ + octadecynoate => PPi + AMP + Octadecynoyl-CoA  (cytosol)

381. Palmitoyl-CoA desaturase (n-C16:0CoA -> n-C16:1CoA) (rxn09459), EC 1.14.19.1
   NADPH + O2 + H+ + Palmitoyl-CoA => 2 H2O + NADP + Hexadecenoyl-CoA  (cytosol)

382. 3-hydroxyacyl-CoA dehydratase (3-hydroxyhexacosyl-CoA), peroxisomal (rxn09473), EC 4.2.1.17
   H2O + trans-Hexacos-2-enoyl-CoA <=> (S)-3-Hydroxyhexacosyl-CoA  (cytosol)

383. 4-amino-5-hydroxymethyl-2-methylpyrimidine synthetase (rxn09633)
   AIR => Phosphate + Glycolaldehyde + Toxopyrimidine  (cytosol)

384. cytosine 5-methyltransferase (rxn09888), EC 2.1.1.37
   S-Adenosyl-L-methionine + Cytosine => S-Adenosyl-homocysteine + H+ + 5-Methylcytosine  (cytosol)

385. dihydroxy-acid dehydratase (2,3-dihydroxy-3-methylpentanoate) (rxn09889), EC 4.2.1.9
   2,3-Dihydroxy-3-methylvalerate => H2O + (R)-2-Oxo-3-methylpentanoate  (cytosol)

386. alpha-amylase (rxn09952), EC 3.2.1.1
   Starch <=> Dextrin  (cytosol)

387. alpha-N-arabinofuranosidase (rxn09988), EC 3.2.1.55
   2 H2O + Arabinan <=> 3 L-Arabinose  (cytosol)

388. Salicin 6-phosphate glucohydrolase (rxn09992), EC 3.2.1.86
   H2O + Salicin-6P => D-glucose-6-phosphate + Saligenin  (cytosol)

389. xylan 1,4-beta-xylosidase (rxn09995), EC 3.2.1.37
   H2O + 1,4-beta-D-Xylan <=> Xylose  (cytosol)

390. fatty-acid--CoA ligase (Iso-C16:1) (rxn10019), EC 6.2.1.3
   ATP + CoA + Fatty acid (Iso-C16:1) => PPi + AMP + Iso-C16:1 CoA  (cytosol)

391. fatty-acid--CoA ligase (anteiso-C17:1) (rxn10020), EC 6.2.1.3
   ATP + CoA + Fatty acid (Anteiso-C17:1) => PPi + AMP + Anteiso-C17:1 CoA  (cytosol)

392. fatty-acid--CoA ligase (Iso-C17:1) (rxn10021), EC 6.2.1.3
   ATP + CoA + Fatty acid (Iso-C17:1) => PPi + AMP + Iso-C17:1 CoA  (cytosol)

393. dCMP deaminase (CMP) (rxn10054), EC 3.5.4.12
   H2O + CMP + H+ => NH3 + UMP  (cytosol)

394. NAD kinase (GTP) (rxn10056), EC 2.7.1.23
   NAD + GTP => NADP + GDP  (cytosol)

395. NAD kinase (dGTP) (rxn10058), EC 2.7.1.23
   NAD + dGTP => NADP + dGDP  (cytosol)

396. NAD kinase (dTTP) (rxn10060), EC 2.7.1.23
   NAD + TTP => NADP + dTDP  (cytosol)

397. cob(I)alamin adenosyltransferase (rxn10091), EC 2.5.1.17
   H2O + ATP + Cbl <=> Phosphate + PPi + Calomide  (cytosol)

398. CDP-glycerol:poly(glycerophosphate) glycerophosphotransferase (rxn10192), EC 2.7.8.12
   45 CDPglycerol + N-Acetyl-beta-D-mannosaminyl-1,4-N-acetyl-D- glucosaminyldiphosphoundecaprenol => 45 CMP + Prenol-45n teichoic acid  (cytosol)

399. Poly(glycerol-phosphate) alpha-glucosyltransferase (rxn10193), EC 2.4.1.52
   45 UDP-glucose + Prenol-45n teichoic acid => 45 UDP + Prenol-45n teichoic acid-glucose substituted  (cytosol)

400. isoheptadecanoyl-Diacylglycerol kinase (rxn10253), EC 2.7.1.107
   ATP + 1,2-Diisoheptadecanoyl-sn-glycerol => ADP + 1,2-diisoheptadecanoyl-sn-glycerol 3-phosphate  (cytosol)

401. anteisoheptadecanoyl-Diacylglycerol kinase (rxn10254), EC 2.7.1.107
   ATP + 1,2-Dianteisoheptadecanoyl-sn-glycerol => ADP + 1,2-dianteisoheptadecanoyl-sn-glycerol 3-phosphate  (cytosol)

402. isotetradecanoyl-Diacylglycerol kinase (rxn10255), EC 2.7.1.107
   ATP + 1,2-Diisotetradecanoyl-sn-glycerol => ADP + 1,2-diisotetradecanoyl-sn-glycerol 3-phosphate  (cytosol)

403. isopentadecanoyl-Diacylglycerol kinase (rxn10256), EC 2.7.1.107
   ATP + 1,2-Diisopentadecanoyl-sn-glycerol => ADP + 1,2-diisopentadecanoyl-sn-glycerol 3-phosphate  (cytosol)

404. anteisopentadecanoyl-Diacylglycerol kinase (rxn10257), EC 2.7.1.107
   ATP + 1,2-Dianteisopentadecanoyl-sn-glycerol => ADP + 1,2-dianteisopentadecanoyl-sn-glycerol 3-phosphate  (cytosol)

405. isohexadecanoyl-Diacylglycerol kinase (rxn10258), EC 2.7.1.107
   ATP + 1,2-Diisohexadecanoyl-sn-glycerol => ADP + 1,2-diisohexadecanoyl-sn-glycerol 3-phosphate  (cytosol)

406. palmitoyl-lipoteichoic acid synthesis (n=24), linked, unsubstituted (rxn10289), EC 2.7.8.12
   24 CDPglycerol + Diglucosyl-1,2 dipalmitoylglycerol => 24 CMP + Palmitoyllipoteichoic acid (n=24), linked, unsubstituted  (cytosol)

407. palmitoyl-lipoteichoic acid synthesis (n=24), linked, glucose substituted (rxn10298), EC 2.4.1.52
   24 UDP-glucose + Palmitoyllipoteichoic acid (n=24), linked, unsubstituted => 24 UDP + Palmitoyllipoteichoic acid (n=24), linked, glucose substituted  (cytosol)

408. myristoyl-lipoteichoic acid synthesis (n=24), linked, unsubstituted (rxn10290), EC 2.7.8.12
   24 CDPglycerol + Diglucosyl-1,2 dimyristoylglycerol => 24 CMP + Myristoyllipoteichoic acid (n=24), linked, unsubstituted  (cytosol)

409. myristoyl-lipoteichoic acid synthesis (n=24), linked, glucose substituted (rxn10299), EC 2.4.1.52
   24 UDP-glucose + Myristoyllipoteichoic acid (n=24), linked, unsubstituted => 24 UDP + Myristoyllipoteichoic acid (n=24), linked, glucose substituted  (cytosol)

410. stearoyl-lipoteichoic acid synthesis (n=24), linked, unsubstituted (rxn10291), EC 2.7.8.12
   24 CDPglycerol + Diglucosyl-1,2 distearoylglycerol => 24 CMP + Stearoyllipoteichoic acid (n=24), linked, unsubstituted  (cytosol)

411. stearoyl-lipoteichoic acid synthesis (n=24), linked, glucose substituted (rxn10300), EC 2.4.1.52
   24 UDP-glucose + Stearoyllipoteichoic acid (n=24), linked, unsubstituted => 24 UDP + Stearoyllipoteichoic acid (n=24), linked, glucose substituted  (cytosol)

412. isoheptadecanoyl-lipoteichoic acid synthesis (n=24), linked, unsubstituted (rxn10292), EC 2.7.8.12
   24 CDPglycerol + Diglucosyl-1,2 diisoheptadecanoylglycerol => 24 CMP + Isoheptadecanoyllipoteichoic acid (n=24), linked, unsubstituted  (cytosol)

413. isoheptadecanoyl-lipoteichoic acid synthesis (n=24), linked, glucose substituted (rxn10301), EC 2.4.1.52
   24 UDP-glucose + Isoheptadecanoyllipoteichoic acid (n=24), linked, unsubstituted => 24 UDP + Isoheptadecanoyllipoteichoic acid (n=24), linked, glucose substituted  (cytosol)

414. anteisoheptadecanoyl-lipoteichoic acid synthesis (n=24), linked, unsubstituted (rxn10293), EC 2.7.8.12
   24 CDPglycerol + Diglucosyl-1,2 dianteisoheptadecanoylglycerol => 24 CMP + Anteisoheptadecanoyllipoteichoic acid (n=24), linked, unsubstituted  (cytosol)

415. anteisoheptadecanoyl-lipoteichoic acid synthesis (n=24), linked, glucose substituted (rxn10302), EC 2.4.1.52
   24 UDP-glucose + Anteisoheptadecanoyllipoteichoic acid (n=24), linked, unsubstituted => 24 UDP + Anteisoheptadecanoyllipoteichoic acid (n=24), linked, glucose substituted  (cytosol)

416. isotetradecanoyl-lipoteichoic acid synthesis (n=24), linked, unsubstituted (rxn10294), EC 2.7.8.12
   24 CDPglycerol + Diglucosyl-1,2 diisotetradecanoylglycerol => 24 CMP + Isotetradecanoyllipoteichoic acid (n=24), linked, unsubstituted  (cytosol)

417. isotetradecanoyl-lipoteichoic acid synthesis (n=24), linked, glucose substituted (rxn10303), EC 2.4.1.52
   24 UDP-glucose + Isotetradecanoyllipoteichoic acid (n=24), linked, unsubstituted => 24 UDP + Isotetradecanoyllipoteichoic acid (n=24), linked, glucose substituted  (cytosol)

418. isopentadecanoyl-lipoteichoic acid synthesis (n=24), linked, unsubstituted (rxn10295), EC 2.7.8.12
   24 CDPglycerol + Diglucosyl-1,2 diisopentadecanoylglycerol => 24 CMP + Isopentadecanoyllipoteichoic acid (n=24), linked, unsubstituted  (cytosol)

419. isopentadecanoyl-lipoteichoic acid synthesis (n=24), linked, glucose substituted (rxn10304), EC 2.4.1.52
   24 UDP-glucose + Isopentadecanoyllipoteichoic acid (n=24), linked, unsubstituted => 24 UDP + Isopentadecanoyllipoteichoic acid (n=24), linked, glucose substituted  (cytosol)

420. anteisopentadecanoyl-lipoteichoic acid synthesis (n=24), linked, unsubstituted (rxn10296), EC 2.7.8.12
   24 CDPglycerol + Diglucosyl-1,2 dianteisopentadecanoylglycerol => 24 CMP + Anteisopentadecanoyllipoteichoic acid (n=24), linked, unsubstituted  (cytosol)

421. anteisopentadecanoyl-lipoteichoic acid synthesis (n=24), linked, glucose substituted (rxn10305), EC 2.4.1.52
   24 UDP-glucose + Anteisopentadecanoyllipoteichoic acid (n=24), linked, unsubstituted => 24 UDP + Anteisopentadecanoyllipoteichoic acid (n=24), linked, glucose substituted  (cytosol)

422. isohexadecanoyl-lipoteichoic acid synthesis (n=24), linked, unsubstituted (rxn10297), EC 2.7.8.12
   24 CDPglycerol + Diglucosyl-1,2 diisohexadecanoylglycerol => 24 CMP + Isohexadecanoyllipoteichoic acid (n=24), linked, unsubstituted  (cytosol)

423. isohexadecanoyl-lipoteichoic acid synthesis (n=24), linked, glucose substituted (rxn10306), EC 2.4.1.52
   24 UDP-glucose + Isohexadecanoyllipoteichoic acid (n=24), linked, unsubstituted => 24 UDP + Isohexadecanoyllipoteichoic acid (n=24), linked, glucose substituted  (cytosol)

424. fatty-acid--CoA ligase (Iso-C14:0) (rxn10404), EC 6.2.1.3
   ATP + CoA + H+ + fa1 => PPi + AMP + Iso-C14:0 CoA  (cytosol)

425. fatty-acid--CoA ligase (anteiso-C15:0) (rxn10405), EC 6.2.1.3
   ATP + CoA + H+ + fa4 => PPi + AMP + Anteiso-C15:0 CoA  (cytosol)

426. fatty-acid--CoA ligase (Iso-C15:0) (rxn10406), EC 6.2.1.3
   ATP + CoA + H+ + fa3 => PPi + AMP + Iso-C15:0 CoA  (cytosol)

427. fatty-acid--CoA ligase (Iso-C16:0) (rxn10407), EC 6.2.1.3
   ATP + CoA + H+ + fa6 => PPi + AMP + Iso-C16:0 CoA  (cytosol)

428. fatty-acid--CoA ligase (anteiso-C17:0) (rxn10408), EC 6.2.1.3
   ATP + CoA + H+ + fa12 => PPi + AMP + Anteiso-C17:0 CoA  (cytosol)

429. fatty-acid--CoA ligase (Iso-C17:0) (rxn10409), EC 6.2.1.3
   ATP + CoA + H+ + fa11 => PPi + AMP + Iso-C17:0 CoA  (cytosol)

430. S-Adenosyl-L-methionine:tRNA (guanine-N1-)-methyltransferase (rxn11548), EC 2.1.1.31
   S-Adenosyl-L-methionine + tRNA guanine => S-Adenosyl-homocysteine + H+ + tRNA containing N1-methylguanine  (cytosol)

431. S-Adenosyl-L-methionine:tRNA (guanine-N7-)-methyltransferase (rxn11550), EC 2.1.1.33
   S-Adenosyl-L-methionine + tRNA guanine => S-Adenosyl-homocysteine + tRNA containing N7-methylguanine  (cytosol)

432. rxn11599, EC 3.5.2.6
   H2O + Penicillin G => H+ + Benzylpenicilloic acid  (cytosol)

433. ferrochelatase (rxn12218)
   Fe2+ + Protoporphyrin <=> Heme + 2 H+  (cytosol)

434. adenine phosphoribosyltransferase (rxn12778), EC 2.4.2.7
   PPi + AICAR <=> PRPP + C04051  (cytosol)

435. Gly-Cys aminopeptidase (rxn12844), EC 3.4.11.2
   H2O + Gly-Cys => Glycine + L-Cysteine  (cytosol)

436. Gly-Leu aminopeptidase (rxn12845), EC 3.4.11.2
   H2O + Gly-Leu => Glycine + L-Leucine  (cytosol)

437. Gly-Phe aminopeptidase (rxn12846), EC 3.4.11.2
   H2O + Gly-Phe => Glycine + L-Phenylalanine  (cytosol)

438. Gly-Try aminopeptidase (rxn12847), EC 3.4.11.2
   H2O + Gly-Tyr => Glycine + L-Tyrosine  (cytosol)

439. 3-Hydroxybutyryl-CoA-hydratase (rxn13420)
   H2O + Crotonyl-CoA <=> 3-Hydroxybutyryl-CoA  (cytosol)

440. 3-Hydroxybutyryl-CoA-reductase (rxn13421)
   NAD + 3-Hydroxybutyryl-CoA <=> NADH + H+ + Acetoacetyl-CoA  (cytosol)

441. ferredoxin-NADP reductase (rxn13705), EC 1.18.1.2
   NADP + H+ + ferrodoxin (reduced form 4:2) <=> NADPH + ferrodoxin (oxidized form 4:2)  (cytosol)

442. Spermidine dehydrogenase (rxn13906)
   4-Aminobutanal + 1,3-Propanediamine + FADH2 => H2O + FAD + Spermidine  (cytosol)

443. Peptidoglycan subunit synthesis (rxn13936)
   2 Undecaprenyl-diphospho-N-acetylmuramoyl--N-acetylglucosamine-L-ala-D-glu-meso-2-6-diaminopimeloyl-D-ala-D-ala => 2 H+ + 2 Bactoprenyl diphosphate + two linked disacharide pentapeptide murein units (uncrosslinked, middle of chain)  (cytosol)

444. ATP:N-acetyl-D-hexosamine 1-phosphotransferase (rxn14093), EC 2.7.1.162
   ATP + N-Acetyl-D-hexosamine <=> ADP + N-Acetyl-alpha-D-hexosamine 1-phosphate  (cytosol)

445. [enzyme]-S-sulfanylcysteine:tRNA-uridine sulfurtransferase(ATP-hydrolysing) (rxn14132), EC 2.8.1.4
   ATP + tRNA uridine + C15812 <=> PPi + AMP + C15811 + tRNA containing s2U  (cytosol)

446. D-gluconate:NADP+ 2-oxidoreductase (rxn14160), EC 1.1.1.215
   NADPH + H+ + 2-Keto-D-gluconic acid => NADP + GLCN  (cytosol)

447. ATP:[protein]-L-tyrosine O-phosphotransferase (receptor-type) (rxn06181), EC 2.7.10.1, 2.7.10.2, 2.7.12.1, 2.7.12.2
   ATP + Protein tyrosine => ADP + Protein tyrosine phosphate  (cytosol)

448. Protein-tyrosine-phosphate phosphohydrolase (rxn06182), EC 3.1.3.48
   H2O + Protein tyrosine phosphate => Phosphate + H+ + Protein tyrosine  (cytosol)